A KEGG organism pathway
Organism: Mycolicibacter minnesotensis (Prokaryotes > Bacteria > Actinomycetota > Mycolicibacter)
Genes are placed on KEGG's reference pathway by orthology. The organism may not use every step.

## Reaction sequence 1
(1) Sulfate => Adenylyl sulfate. ATP + Sulfate <=> Diphosphate + Adenylyl sulfate (R00529, EC 2.7.7.4). Catalysed by bifunctional enzyme CysN/CysC: cysNC (MMIN_28810); sulfate adenylyltransferase subunit 2: cysD (MMIN_28800).
(2) Adenylyl sulfate => 3'-Phosphoadenylyl sulfate. ATP + Adenylyl sulfate <=> ADP + 3'-Phosphoadenylyl sulfate (R00509, EC 2.7.1.25). Catalysed by bifunctional enzyme CysN/CysC: cysNC.
(3) 3'-Phosphoadenylyl sulfate => Sulfite. Thioredoxin + 3'-Phosphoadenylyl sulfate <=> Thioredoxin disulfide + Sulfite + Adenosine 3',5'-bisphosphate (R02021, EC 1.8.4.8). Catalysed by phosphoadenosine phosphosulfate reductase: cysH (MMIN_31140).
(4) Sulfite => Hydrogen sulfide. Hydrogen sulfide + 3 NADP+ + 3 H2O <=> Sulfite + 3 NADPH + 3 H+ (R00858, EC 1.8.1.2). Catalysed by sulfite reductase (NADPH) flavoprotein alpha-component: MMIN_12570, MMIN_31110. Alternatively: Hydrogen sulfide + 6 Oxidized ferredoxin + 3 H2O <=> Sulfite + 6 Reduced ferredoxin + 6 H+ (R00859, EC 1.8.7.1). Catalysed by sulfite reductase (ferredoxin): sir (MMIN_31150).

## Further reactions
- Hydrogen sulfide => L-Cysteine. O-Acetyl-L-serine + Hydrogen sulfide <=> L-Cysteine + Acetate (R00897, EC 2.5.1.47). Catalysed by cysteine synthase: MMIN_13370, MMIN_13790.

The pathway described above: Sulfur cycle - Mycolicibacter minnesotensis
KEGG pathway mmin01320
Class: Pathway map

Sulfur is one of the six most common chemical elements CHNOPS that constitute living organisms. This map shows a biogeochemical cycle of sulfur compounds and how different microorganisms are responsible for chemical transformations under different environments including atmospheric, hydrospheric and lithospheric environments. Details of chemical reactions and responsible enzymes are shown in map00920 for Sulfur metabolism. Here chemical transformations are represented by KEGG modules, including sulfur reduction from elemental sulfur to hydrogen sulfide by sulfur-reducing bacteria and archaea, sulfide oxidation from hydrogen sulfide to elemental sulfur by sulfur-oxidizing phototrophs, sulfur oxidataion from thiosulfate to sulfate by sulfur-oxidizing chemotrophs, dissimilatory sulfate reduction by sulfate-reducing bacteria and archaea, and assimilatory sulfate reduction by both prokaryotes and eukaryotes excluding animals.

## Modules complete in this genome
- Cysteine biosynthesis, serine => cysteine (M00021)
- Assimilatory sulfate reduction, sulfate => H2S (M00176)
